One subsystem of Lactobacillus plantarum strain Nizo2262 (Tjmoutinho/Lactobacillus), a genome-scale metabolic model of Lactiplantibacillus plantarum: 7 reactions and 8 genes.
The model file names no subsystems; reactions are grouped by the subsystem or pathway that their identifiers have in BiGG, VMH, KEGG or MetaCyc, so a group may be only a fragment of its pathway.

reaction | equation | compartment | EC | gene rule | PMID
dTTP:alpha-D-glucose-1-phosphate thymidylyltransferase | Glucose-1-phosphate + TTP <=> PPi + dTDPglucose | cytosol | 2.7.7.24 | 1590_._236_._peg_._2843 | -
dTDPglucose 4,6-hydro-lyase | dTDPglucose => H2O + dTDP-4-oxo-6-deoxy-D-glucose | cytosol | 4.2.1.46 | 1590_._236_._peg_._2837 | -
dTDP-4-dehydro-6-deoxy-D-glucose 3,5-epimerase | dTDP-4-oxo-6-deoxy-D-glucose <=> dTDP-4-oxo-L-rhamnose | cytosol | 5.1.3.13 | 1590_._236_._peg_._2838 | -
dTDP-6-deoxy-L-mannose:NADP+ 4-oxidoreductase | NADP + dTDP-rhamnose <=> NADPH + H+ + dTDP-4-oxo-L-rhamnose | cytosol | 1.1.1.133 | 1590_._236_._peg_._2836 or 1590_._236_._peg_._2836 | -
1D-myo-Inositol 3-phosphate phosphohydrolase | H2O + Inositol 3-phosphate => Phosphate + L-Inositol | cytosol | 3.1.3.25 | 1590_._236_._peg_._700 | -
ATP:streptomycin 6-phosphotransferase | ATP + Streptomycin <=> ADP + Streptomycin 6-phosphate | cytosol | 2.7.1.72 | 1590_._236_._peg_._2192 or 1590_._236_._peg_._3066 | -
ATP:D-glucose 6-phosphotransferase | ATP + D-Glucose <=> ADP + H+ + D-glucose-6-phosphate | cytosol | 2.7.1.1, 2.7.1.2 | 1590_._236_._peg_._1400 | -

Subsystem: Streptomycin biosynthesis